AGORA2 Campylobacter jejuni subsp jejuni 1854: Vitamin B12 metabolism
Organism: Campylobacter jejuni subsp jejuni 1854
11 reactions and 2 genes.

1. adenosylcobinamide amidohydrolase, EC 3.5.1.90
   adenosyl-cobyric acid + 1-Aminopropan-2-ol <=> Adenosyl cobinamide + H2O  (cytosol)
   Genes: WP_002927001.1

2. Adenosyl cobinamide kinase, EC 2.7.1.156
   Adenosyl cobinamide + ATP => Adenosyl cobinamide phosphate + ADP + H+  (cytosol)

3. Adenosyl cobinamide phosphate guanyltransferase, EC 2.7.1.156
   Adenosyl cobinamide phosphate + GTP + H+ => Adenosine-GDP-cobinamide + Diphosphate  (cytosol)

4. Adenosylcobalamin 5-phosphate synthase, EC 3.1.3.73
   Adenosine-GDP-cobinamide + N1-(alpha-D-ribosyl)-5,6-dimethylbenzimidazole => Adenosylcobalamin + GMP + H+  (cytosol)

5. Cobinamide adenyltransferase, EC 2.5.1.17
   ATP + Cobinamide + H+ <=> Adenosyl cobinamide + triphosphate(5-)  (cytosol)

6. Oxygen Independent coproporphyrinogen-III oxidase, EC 1.3.99.22
   2 S-Adenosyl-L-methionine + Coproporphyrinogen III => 2 CO2 + 2 5-Deoxyadenosine + 2 L-methionine + Protoporphyrinogen IX  (cytosol)
   Genes: CJE77_RS05900

7. protoporphyrinogen oxidase (anaerobic), EC 1.3.3.4
   3 Fumarate + Protoporphyrinogen IX => Protoporphyrin + 3 Succinate  (cytosol)

8. alpha-ribazole 5-phosphate phosphatase, EC 3.1.3.-
   N1-(5-Phospho-alpha-D-ribosyl)-5,6-dimethylbenzimidazole + H2O => phosphate + N1-(alpha-D-ribosyl)-5,6-dimethylbenzimidazole  (cytosol)

9. uroporphyrinogen methyltransferase, EC 2.1.1.107
   2 S-Adenosyl-L-methionine + Uroporphyrinogen III => 2 S-Adenosyl-L-homocysteine + dihydrosirohydrochlorin + H+  (cytosol)

10. sirohydrochlorin dehydrogenase (NAD), EC 1.3.1.76, 2.1.1.107
   dihydrosirohydrochlorin + NAD+ => H+ + NADH + sirohydrochlorin  (cytosol)

11. sirohydrochlorin ferrochelatase, EC 2.1.1.107, 1.3.1.76, 4.99.1.4
   Fe2+ + sirohydrochlorin => 3 H+ + Siroheme  (cytosol)

Genes: WP_002927001.1, CJE77_RS05900